Biotin metabolism in Enterobacter cloacae subsp dissolvens SDM
Subsystem of AGORA2 Enterobacter cloacae subsp dissolvens SDM, a genome-scale metabolic model of Enterobacter cloacae subsp dissolvens SDM, version 2.01. It holds 19 reactions and 11 genes.

reaction | equation | compartment | EC | gene rule | PMID
AOXSr: 8-amino-7-oxononanoate synthase | L-alanine + H+ + Pimeloyl-CoA <=> 8-Amino-7-oxononanoate + CO2 + CoA | cytosol | 2.3.1.47 | - | -
AMAOTr: adenosylmethionine-8-amino-7-oxononanoate transaminase | 8-Amino-7-oxononanoate + S-Adenosyl-L-methionine <=> S-Adenosyl-4-methylthio-2-oxobutanoate + 7,8-Diaminononanoate | cytosol | 2.6.1.62 | 1104326.3.4311.peg | -
DBTS: dethiobiotin synthase | ATP + CO2 + 7,8-Diaminononanoate => ADP + Dethiobiotin + 3 H+ + phosphate | cytosol | 6.3.3.3 | 1104326.3.4307.peg | -
BTS4: Biotin synthase | S-Adenosyl-L-methionine + Dethiobiotin + Sulfur => Biotin + 5-Deoxyadenosine + H+ + L-methionine | cytosol | 2.8.1.6 | 1104326.3.4310.peg | -
BAAH: Biotin-amide amidohydrolase | Biotin amide + H2O <=> Biotin + Ammonium | cytosol | - | argE or A3UG_RS22720 | -
BSORx: Biotin sulfoxide reductase | d-biotin d-sulfoxide + H+ + NADH => Biotin + H2O + NAD+ | cytosol | 1.-.-.- | A3UG_RS01150 | -
BSORy: Biotin sulfoxide reductase | d-biotin d-sulfoxide + H+ + NADPH => Biotin + H2O + NADP+ | cytosol | 1.-.-.- | A3UG_RS01150 | -
BTNCLi: biotin-carboxyl-carrier-protein:carbon-dioxide ligase (ADP-forming) | Holocarboxylase (biotin covalent bound to Lys residue of apoC) + ATP + Bicarbonate => ADP + Carboxybiotin-carboxyl-carrier protein + H+ + phosphate | cytosol | - | (A3UG_RS20830 and A3UG_RS22220 and unknown gene and A3UG_RS20835) or WP_014830930.1 | -
BTND1: Biotinidase (Biotin) | Biocytin + H2O => Biotin + L-lysine | cytosol | 3.5.1.12 | argE or A3UG_RS22720 | -
MALCOAMT: Malonyl-CoA methyltransferase BioC | S-Adenosyl-L-methionine + Malonyl-CoA => S-Adenosyl-L-homocysteine + Malonyl-CoA methyl ester | cytosol | 2.1.1.197 | - | -
MALCOACD: Malonyl-CoA condensation catalyzed by FabH | H+ + Malonyl-[acyl-carrier protein] + Malonyl-CoA methyl ester => 3-ketoglutaryl-ACP methyl ester + CO2 + CoA | cytosol | - | - | -
3OAACPR1: 3-ketoacyl-ACP-reductase (FabG) | 3-ketoglutaryl-ACP methyl ester + H+ + NADPH => 3-hydroxyglutaryl-ACP methyl ester + NADP+ | cytosol | - | - | -
3HACPR1: 3-hydroxyacyl-ACP-dehydratase (FabZ) | 3-hydroxyglutaryl-ACP methyl ester => Enoylglutaryl-ACP methyl ester + H2O | cytosol | - | - | -
EACPR1: Enoyl-ACP-reductase (FabI) | Enoylglutaryl-ACP methyl ester + H+ + NADPH => Glutaryl-ACP methyl ester + NADP+ | cytosol | - | - | -
GACPCD: Glutaryl-ACP condensation catalyzed by FabB or FabF | Glutaryl-ACP methyl ester + H+ + Malonyl-[acyl-carrier protein] => 3-ketopimeloyl-ACP methyl ester + acyl carrier protein + CO2 | cytosol | - | - | -
3OAACPR2: 3-ketoacyl-ACP-reductase (FabG) | 3-ketopimeloyl-ACP methyl ester + H+ + NADPH => 3-hydroxypimeloyl-ACP methyl ester + NADP+ | cytosol | - | - | -
3HACPR2: 3-hydroxyacyl-ACP-dehydratase (FabZ) | 3-hydroxypimeloyl-ACP methyl ester => Enoylpimeloyl-ACP methyl ester + H2O | cytosol | - | - | -
EACPR2: Enoyl-ACP-reductase (FabI) | Enoylpimeloyl-ACP methyl ester + H+ + NADPH => NADP+ + Pimeloyl-ACP methyl ester | cytosol | - | - | -
PMACPME: Cleavage of ester from pimeloyl-ACP methyl ester (BioH) | H2O + Pimeloyl-ACP methyl ester => H+ + methanol + Pimeloyl-ACP | cytosol | 3.1.1.85 | 1104326.3.1197_4.peg | -

Genes: 1104326.3.4311.peg, argE, A3UG_RS22720, A3UG_RS01150, A3UG_RS20830, A3UG_RS22220, A3UG_RS20835, WP_014830930.1, 1104326.3.4310.peg, 1104326.3.4307.peg, 1104326.3.1197_4.peg